Aminoacyl-tRNA biosynthesis in Hydrogenobaculum sp. 3684
Subsystem of Path2Models BMID000000141827, a genome-scale metabolic model of Hydrogenobaculum sp. 3684. It holds 23 reactions and 26 genes.
The model assigns no subsystems; reactions are grouped by the KEGG pathway of their KEGG reaction, so a group may be only a fragment of its pathway. Arrows are two-way because the pipeline did not curate directions.

1. Glu-tRNA(Gln):L-glutamine amido-ligase(ADP-forming) (R03905), EC 6.3.5.7
   Gln-tRNA(Gln) + L-glutamate + phosphate + adenosine 5'-(trihydrogen diphosphate) + 2 protium(1+) <=> Glu-tRNA(Gln) + L-glutamine + ATP(3-) + H2O  (intracellular)
   Genes: hyd:Hyd3684_0351 or hyd:Hyd3684_1351 or hyd:Hyd3684_1429
   Evidence: PMID 9847135
   KEGG R03905

2. L-Glutamate:tRNA(Gln) ligase (AMP-forming) (R03651), EC 6.1.1.24
   ATP(3-) + L-glutamate + tRNA(Gln) <=> 5'-O-phosphonatoadenosine + diphosphate + Glu-tRNA(Gln) + protium(1+)  (intracellular)
   Genes: hyd:Hyd3684_0659
   Evidence: PMID 9847135
   KEGG R03651

3. L-Isoleucine:tRNA(Ile) ligase (AMP-forming) (R03656), EC 6.1.1.5
   ATP(3-) + L-isoleucine + tRNA(Ile) <=> 5'-O-phosphonatoadenosine + diphosphate + Ile-tRNA(Ile) + 2 protium(1+)  (intracellular)
   Genes: hyd:Hyd3684_0768
   Evidence: PMID 9847135
   KEGG R03656

4. L-Histidine:tRNA(His) ligase (AMP-forming) (R03655), EC 6.1.1.21
   ATP(3-) + L-histidine + tRNA(His) <=> 5'-O-phosphonatoadenosine + diphosphate + His-tRNA(His) + 2 protium(1+)  (intracellular)
   Genes: hyd:Hyd3684_0550
   Evidence: PMID 9847135
   KEGG R03655

5. L-Phenylalanine:tRNA(Ala) ligase (AMP-forming) (R03660), EC 6.1.1.20
   ATP(3-) + PHENYLALANINE + tRNA(Phe) <=> 5'-O-phosphonatoadenosine + diphosphate + Phe-tRNA(Phe) + 2 protium(1+)  (intracellular)
   Genes: hyd:Hyd3684_0864 or hyd:Hyd3684_1033
   Evidence: PMID 9847135
   KEGG R03660

6. L-Arginine:tRNA(Arg) ligase (AMP-forming) (R03646), EC 6.1.1.19
   ATP(3-) + L-arginine + tRNA(Arg) <=> 5'-O-phosphonatoadenosine + diphosphate + Arg-tRNA(Arg) + 3 protium(1+)  (intracellular)
   Genes: hyd:Hyd3684_0393
   Evidence: PMID 9847135
   KEGG R03646

7. L-Cysteine:tRNA(Cys) ligase (AMP-forming) (R03650), EC 6.1.1.16
   ATP(3-) + L-cysteine + tRNA(Cys) <=> 5'-O-phosphonatoadenosine + diphosphate + Cys-tRNA(Cys)  (intracellular)
   Genes: hyd:Hyd3684_1112
   Evidence: PMID 9847135
   KEGG R03650

8. glycine:tRNA(Gly) ligase (AMP-forming) (R03654), EC 6.1.1.14
   ATP(3-) + aminoacetic acid + tRNA(Gly) <=> 5'-O-phosphonatoadenosine + diphosphate + Gly-tRNA(Gly) + 2 protium(1+)  (intracellular)
   Genes: hyd:Hyd3684_1562 or hyd:Hyd3684_1563
   Evidence: PMID 9847135
   KEGG R03654

9. L-Aspartate:tRNA(Asp) ligase (AMP-forming) (R05577), EC 6.1.1.12
   tRNA(Asp) + L-aspartate + ATP(3-) <=> Asp-tRNA(Asp) + diphosphate + 5'-O-phosphonatoadenosine + protium(1+)  (intracellular)
   Genes: hyd:Hyd3684_0454
   Evidence: PMID 9847135
   KEGG R05577

10. L-Serine:tRNA(Ser) ligase (AMP-forming) (R03662), EC 6.1.1.11
   ATP(3-) + L-serine + tRNA(Ser) <=> 5'-O-phosphonatoadenosine + diphosphate + Ser-tRNA(Ser) + 2 protium(1+)  (intracellular)
   Genes: hyd:Hyd3684_0353
   Evidence: PMID 9847135
   KEGG R03662

11. L-Methionine:tRNAMet ligase (AMP-forming) (R03659), EC 6.1.1.10
   ATP(3-) + L-methionine + tRNA(Met) <=> 5'-O-phosphonatoadenosine + diphosphate + Met-tRNA(Met) + 2 protium(1+)  (intracellular)
   Genes: hyd:Hyd3684_0340
   Evidence: PMID 9847135
   KEGG R03659

12. L-Valine:tRNAVal ligase (AMP-forming) (R03665), EC 6.1.1.9
   ATP(3-) + L-valine + tRNA(Val) <=> 5'-O-phosphonatoadenosine + diphosphate + Val-tRNA(Val) + 2 protium(1+)  (intracellular)
   Genes: hyd:Hyd3684_1206
   Evidence: PMID 9847135
   KEGG R03665

13. L-Alanine:tRNA(Ala) ligase (AMP-forming) (R03038), EC 6.1.1.7
   ATP(3-) + L-alanine + tRNA(Ala) <=> 5'-O-phosphonatoadenosine + diphosphate + Ala-tRNA(Ala) + 2 protium(1+)  (intracellular)
   Genes: hyd:Hyd3684_1499
   Evidence: PMID 9847135
   KEGG R03038

14. L-Lysine:tRNALys ligase (AMP-forming) (R03658), EC 6.1.1.6
   ATP(3-) + L-lysine + tRNA(Lys) <=> 5'-O-phosphonatoadenosine + diphosphate + Lys-tRNA(Lys)  (intracellular)
   Genes: hyd:Hyd3684_0030 or hyd:Hyd3684_0986
   Evidence: PMID 9847135
   KEGG R03658

15. L-Leucine:tRNA(Leu) ligase (AMP-forming) (R03657), EC 6.1.1.4
   ATP(3-) + L-leucine + tRNA(Leu) <=> 5'-O-phosphonatoadenosine + diphosphate + Leu-tRNA(Leu) + 2 protium(1+)  (intracellular)
   Genes: hyd:Hyd3684_0809 or hyd:Hyd3684_1046
   Evidence: PMID 9847135
   KEGG R03657

16. L-Threonine:tRNA(Thr) ligase (AMP-forming) (R03663), EC 6.1.1.3
   ATP(3-) + L-threonine + tRNA(Thr) <=> 5'-O-phosphonatoadenosine + diphosphate + Thr-tRNA(Thr) + 2 protium(1+)  (intracellular)
   Genes: hyd:Hyd3684_0503
   Evidence: PMID 9847135
   KEGG R03663

17. L-Tryptophan -tRNA(Trp) ligase (AMP-forming) (R03664), EC 6.1.1.2
   ATP(3-) + L-tryptophan + tRNA(Trp) <=> 5'-O-phosphonatoadenosine + diphosphate + Trp-tRNA(Trp) + 2 protium(1+)  (intracellular)
   Genes: hyd:Hyd3684_0366
   Evidence: PMID 9847135
   KEGG R03664

18. L-Tyrosine:tRNA(Tyr) ligase (AMP-forming) (R02918), EC 6.1.1.1
   ATP(3-) + L-tyrosine + tRNA(Tyr) <=> 5'-O-phosphonatoadenosine + diphosphate + Tyr-tRNA(Tyr) + 2 protium(1+)  (intracellular)
   Genes: hyd:Hyd3684_0625
   Evidence: PMID 9847135
   KEGG R02918

19. L-proline:tRNA(Pro) ligase (AMP-forming) (R03661), EC 6.1.1.15
   ATP(3-) + L-proline + tRNA(Pro) <=> 5'-O-phosphonatoadenosine + diphosphate + Pro-tRNA(Pro) + 2 protium(1+)  (intracellular)
   Genes: hyd:Hyd3684_0686
   Evidence: PMID 9847135
   KEGG R03661

20. L-serine:tRNASec ligase (AMP-forming) (R08218), EC 6.1.1.11
   ATP(3-) + L-serine + tRNA(Sec) <=> 5'-O-phosphonatoadenosine + diphosphate + L-Seryl-tRNA(Sec)  (intracellular)
   Genes: hyd:Hyd3684_0353
   Evidence: PMID 9847135
   KEGG R08218

21. L-glutamate:tRNA(Glu) ligase (AMP-forming) (R05578), EC 6.1.1.17
   tRNA(Glu) + L-glutamate + ATP(3-) <=> Glu-tRNA(Glu) + diphosphate + 5'-O-phosphonatoadenosine + protium(1+)  (intracellular)
   Genes: hyd:Hyd3684_0659
   Evidence: PMID 9847135
   KEGG R05578

22. Asp-tRNA(Asn):L-glutamine amido-ligase (ADP-forming) (R04212), EC 6.3.5.6
   Asn-tRNA(Asn) + L-glutamate + phosphate + adenosine 5'-(trihydrogen diphosphate) + 2 protium(1+) <=> Asp-tRNA(Asn) + L-glutamine + ATP(3-) + H2O  (intracellular)
   Genes: hyd:Hyd3684_0351 or hyd:Hyd3684_1351 or hyd:Hyd3684_1429
   Evidence: PMID 9847135
   KEGG R04212

23. 10-Formyltetrahydrofolate:L-methionyl-tRNA N-formyltransferase (R03940), EC 2.1.2.9
   Met-tRNA(Met) + N-[4-(N-{[(6S)-2-amino-4-oxo-3,4,5,6,7,8-hexahydropteridin-6-yl]methyl}formamido)benzoyl]-L-glutamate <=> N-[4-({[(6S)-2-amino-4-oxo-3,4,5,6,7,8-hexahydropteridin-6-yl]methyl}amino)benzoyl]-L-glutamate + fMet-tRNA(fMet)  (intracellular)
   Genes: hyd:Hyd3684_1470
   Evidence: PMID 9847135
   KEGG R03940